# Cardiolipin Biosynthesis CL(i-13:0/16:0/i-16:0/i-24:0) (SMP0315503)

Organism: Mus musculus
Category: Metabolite Pathway / Metabolic

## Summary
Cardiolipin (CL) is an important component of the inner mitochondrial membrane where it constitutes about 20% of the total lipid composition. It is essential for the optimal function of numerous enzymes that are involved in mitochondrial energy metabolism (Wikipedia). Cardiolipin biosynthesis occurs mainly in the mitochondria, but there also exists an alternative synthesis route for CDP-diacylglycerol that takes place in the endoplasmic reticulum. This second route may supplement this pathway. All membrane-localized enzymes are coloured dark green in the image. First, dihydroxyacetone phosphate (or glycerone phosphate) from glycolysis is used by the cytosolic enzyme glycerol-3-phosphate dehydrogenase [NAD(+)] to synthesize sn-glycerol 3-phosphate. Second, the mitochondrial outer membrane enzyme glycerol-3-phosphate acyltransferase esterifies an acyl-group to the sn-1 position of sn-glycerol 3-phosphate to form 1-acyl-sn-glycerol 3-phosphate (lysophosphatidic acid or LPA). Third, the enzyme 1-acyl-sn-glycerol-3-phosphate acyltransferase converts LPA into phosphatidic acid (PA or 1,2-diacyl-sn-glycerol 3-phosphate) by esterifying an acyl-group to the sn-2 position of the glycerol backbone. PA is then transferred to the inner mitochondrial membrane to continue cardiolipin synthesis. Fourth, magnesium-dependent phosphatidate cytidylyltransferase catalyzes the conversion of PA into CDP-diacylglycerol. Fifth, CDP-diacylglycerol--glycerol-3-phosphate 3-phosphatidyltransferase synthesizes phosphatidylglycerophosphate (PGP). Sixth, phosphatidylglycerophosphatase and protein-tyrosine phosphatase dephosphorylates PGP to form phosphatidylglycerol (PG). Last, cardiolipin synthase catalyzes the synthesis of cardiolipin by transferring a phosphatidyl group from a second CDP-diacylglycerol to PG. It requires a divalent metal cation cofactor.

## References
PMID 3027100, PMID 3755721, PMID 3015943, PMID 1721057, PMID 16682971, PMID 16141072